One subsystem of AGORA2 Staphylococcus aureus A5948, a genome-scale metabolic model of Staphylococcus aureus A5948, version 2.01: 192 reactions and 153 genes (part 2 of 2).

- ATP [cytosol] + Glycyl-L-tyrosine [extracellular space] + H2O [cytosol] → ADP [cytosol] + Glycyl-L-tyrosine [cytosol] + H+ [cytosol] + phosphate [cytosol]. Glycyl-L-tyrosine transport via ABC system, encoded by (SAGG_RS13985 or SAGG_RS13965) or (SAGG_RS13995 or SAGG_RS13955) or (SAGG_RS13990 or SAGG_RS13970) or SAGG_RS09815 or (SAGG_RS13980 or SAGG_RS12055 or SAGG_RS13975). MetaNetX MNXR29611.
- Glycine [extracellular space] + H+ [extracellular space] ⇌ Glycine [cytosol] + H+ [cytosol]. Glycine Reversible Transport via Proton Symport, encoded by 553567.3.1281_7.peg or 553567.3.741_7.peg. MetaNetX MNXR100368.
- H2O [extracellular space] ⇌ H2O [cytosol]. H2O Transport via Diffusion, no gene assigned. MetaNetX MNXR98641.
- Hydrogen sulfide [extracellular space] ⇌ Hydrogen sulfide [cytosol]. h2s transport (diffusion), no gene assigned. MetaNetX MNXR31666.
- ATP [cytosol] + H2O [cytosol] + Protoheme [extracellular space] → ADP [cytosol] + H+ [cytosol] + Protoheme [cytosol] + phosphate [cytosol]. Heme transport via ABC system (EC 3.6.3.41), encoded by (SAGG_RS08135 or SAGG_RS13740 or SAGG_RS14965) and SAGG_RS08125 and SAGG_RS08130. MetaNetX MNXR76153.
- ATP [cytosol] + H2O [cytosol] + Hg2+ [cytosol] → ADP [cytosol] + H+ [cytosol] + Hg2+ [extracellular space] + phosphate [cytosol]. Mercury (Hg+2) ABC transporter, encoded by SAGG_RS11250. MetaNetX MNXR2956.
- L-histidine [cytosol] ⇌ L-histidine [extracellular space]. Transport of L-Histidine by Y+ Transporter, encoded by 553567.3.2293_16.peg.
- 4-Amino-5-hydroxymethyl-2-methylpyrimidine [extracellular space] + ATP [cytosol] + H2O [cytosol] → 4-Amino-5-hydroxymethyl-2-methylpyrimidine [cytosol] + ADP [cytosol] + H+ [cytosol] + phosphate [cytosol]. Hydroxymethylpyrimidine transport via ABC, encoded by 553567.3.1472_29.peg.
- H+ [extracellular space] + L-isoleucine [extracellular space] ⇌ H+ [cytosol] + L-isoleucine [cytosol]. L-isoleucine reversible transport via proton symport, encoded by SAGG_RS19055 or SAGG_RS11840 or SAGG_RS17345. MetaNetX MNXR3095.
- L-isoleucine [extracellular space] + Sodium [extracellular space] → L-isoleucine [cytosol] + Sodium [cytosol]. Transport of L-Isoleucine  via Sodium Symport, encoded by 553567.3.1112_27.peg or 553567.3.2608_27.peg. MetaNetX MNXR100823.
- H+ [extracellular space] + Inosine [extracellular space] ⇌ H+ [cytosol] + Inosine [cytosol]. Inosine Transport in via Proton Symport, Reversible, encoded by SAGG_RS17280. MetaNetX MNXR100850.
- Lactose [extracellular space] + Phosphoenolpyruvate [cytosol] → Lactose 6-phosphate [cytosol] + Pyruvate [cytosol]. Lactose transport via PEP:Pyr PTS (EC 2.8.3.1), encoded by SAGG_RS07975 or SAGG_RS07970 or SAGG_RS07975. MetaNetX MNXR3198.
- H+ [extracellular space] + L-leucine [extracellular space] ⇌ H+ [cytosol] + L-leucine [cytosol]. L-leucine reversible transport via proton symport, encoded by SAGG_RS11840 or SAGG_RS17345 or SAGG_RS19055. MetaNetX MNXR3223.
- L-leucine [extracellular space] + Sodium [extracellular space] → L-leucine [cytosol] + Sodium [cytosol]. Transport of L-Leucine via Sodium Symport, encoded by 553567.3.1112_27.peg or 553567.3.2608_27.peg. MetaNetX MNXR101056.
- H+ [extracellular space] + L-lysine [cytosol] → H+ [cytosol] + L-lysine [extracellular space]. L-lysine transport out via proton antiport (cytoplasm to extracellular), encoded by SAGG_RS14435.
- H+ [extracellular space] + L-lactate [extracellular space] ⇌ H+ [cytosol] + L-lactate [cytosol]. L-Lactate Reversible Transport via Proton Symport, encoded by SAGG_RS10305 or SAGG_RS14940. MetaNetX MNXR101277.
- L-malate [extracellular space] + Sodium [extracellular space] ⇌ L-malate [cytosol] + Sodium [cytosol]. na1[c]/malate symporter, encoded by SAGG_RS10605. MetaNetX MNXR27594.
- H+ [extracellular space] + L-malate [extracellular space] ⇌ H+ [cytosol] + L-malate [cytosol]. L-malate reversible transport via proton symport, encoded by SAGG_RS10605. MetaNetX MNXR3409.
- ATP [cytosol] + H2O [cytosol] + Maltohexaose [extracellular space] → ADP [cytosol] + H+ [cytosol] + Maltohexaose [cytosol] + phosphate [cytosol]. maltohexaose transport via ABC system, encoded by SAGG_RS11950 or SAGG_RS11955 or SAGG_RS11940 or SAGG_RS11945. MetaNetX MNXR55687.
- ATP [cytosol] + H2O [cytosol] + maltotriose [extracellular space] → ADP [cytosol] + H+ [cytosol] + maltotriose [cytosol] + phosphate [cytosol]. Maltotriose transport via ABC system (EC 3.6.3), encoded by SAGG_RS11945 and SAGG_RS11950 and SAGG_RS11940 and SAGG_RS11955. MetaNetX MNXR55689.
- ATP [cytosol] + H2O [cytosol] + Maltose [extracellular space] → ADP [cytosol] + H+ [cytosol] + Maltose [cytosol] + phosphate [cytosol]. maltose transport via ABC system (EC 3.6.3.19), encoded by SAGG_RS11940 or SAGG_RS11940 or (SAGG_RS11955 and SAGG_RS11945 and SAGG_RS11950). MetaNetX MNXR3403.
- Maltose [extracellular space] + Phosphoenolpyruvate [cytosol] → Maltose 6-phosphate [cytosol] + Pyruvate [cytosol]. maltose transport via PEP:Pyr PTS, encoded by unknown gene and SAGG_RS13530 and SAGG_RS12080 and SAGG_RS12080. MetaNetX MNXR3404.
- D-Mannose 6-phosphate [extracellular space] + 2 phosphate [cytosol] → D-Mannose 6-phosphate [cytosol] + 2 phosphate [extracellular space]. Mannose-6-phosphate transport via phosphate antiport, encoded by SAGG_RS11980. MetaNetX MNXR3419.
- ATP [cytosol] + H2O [cytosol] + D-Mannose [extracellular space] → ADP [cytosol] + H+ [cytosol] + D-Mannose [cytosol] + phosphate [cytosol]. mannose transport via ABC transporter, no gene assigned.
- D-Mannose [extracellular space] + Phosphoenolpyruvate [cytosol] → D-Mannose 6-phosphate [cytosol] + Pyruvate [cytosol]. D-mannose transport via PEP:Pyr PTS, encoded by SAGG_RS10865 and SAGG_RS10865 and unknown gene and SAGG_RS13530 and SAGG_RS10865. MetaNetX MNXR3429.
- ATP [cytosol] + H2O [cytosol] + L-methionyl-L-alanine [extracellular space] → ADP [cytosol] + H+ [cytosol] + L-methionyl-L-alanine [cytosol] + phosphate [cytosol]. L-methionyl-L-alanine transport via ABC system, encoded by (SAGG_RS13985 or SAGG_RS13965) or (SAGG_RS13955 or SAGG_RS13995) or (SAGG_RS13990 or SAGG_RS13970) or SAGG_RS09815 or (SAGG_RS13975 or SAGG_RS13980 or SAGG_RS12055). MetaNetX MNXR79907.
- ATP [cytosol] + H2O [cytosol] + D-Methionine [extracellular space] → ADP [cytosol] + H+ [cytosol] + D-Methionine [cytosol] + phosphate [cytosol]. D-methionine transport via ABC system, encoded by (SAGG_RS15925 or SAGG_RS14375) and (SAGG_RS14370 or SAGG_RS15930) and unknown gene. MetaNetX MNXR3489.
- ATP [cytosol] + H2O [cytosol] + L-Methionine Sulfoxide [extracellular space] → ADP [cytosol] + H+ [cytosol] + L-Methionine Sulfoxide [cytosol] + phosphate [cytosol]. L-methionine S-oxide transport via ABC system, encoded by (SAGG_RS14370 or SAGG_RS15930) and (SAGG_RS15925 or SAGG_RS14375) and unknown gene. MetaNetX MNXR3496.
- ATP [cytosol] + H2O [cytosol] + L-methionine-R-sulfoxide [extracellular space] → ADP [cytosol] + H+ [cytosol] + L-methionine-R-sulfoxide [cytosol] + phosphate [cytosol]. L-methionine R-oxide transport via ABC system, encoded by (SAGG_RS15925 or SAGG_RS14375) and (SAGG_RS15930 or SAGG_RS14370) and unknown gene. MetaNetX MNXR27805.
- ATP [cytosol] + H2O [cytosol] + L-methionine [extracellular space] → ADP [cytosol] + H+ [cytosol] + L-methionine [cytosol] + phosphate [cytosol]. L-methionine transport via ABC system, encoded by 553567.3.1642_25.peg or 553567.3.1644_23.peg or 553567.3.1978_23.peg or 553567.3.1980_25.peg or 553567.3.886_26.peg or 553567.3.887_27.peg or 553567.3.888_28.peg. MetaNetX MNXR3503.
- H+ [extracellular space] + L-methionine [extracellular space] ⇌ H+ [cytosol] + L-methionine [cytosol]. L-methionine reversible transport via proton symport, encoded by 553567.3.2283.peg.
- Menaquinone 8 [cytosol] ⇌ Menaquinone 8 [extracellular space]. Menaquinone Secretion/ Uptake (Menaquinone 8), no gene assigned.
- D-Mannitol [extracellular space] + Phosphoenolpyruvate [cytosol] → D-Mannitol 1-phosphate [cytosol] + Pyruvate [cytosol]. mannitol transport via PEP:Pyr PTS, encoded by SAGG_RS13530 and unknown gene and SAGG_RS15745 and SAGG_RS15745 and SAGG_RS15755. MetaNetX MNXR38088.
- ATP [cytosol] + H2O [cytosol] + Mn2+ [extracellular space] → ADP [cytosol] + H+ [cytosol] + Mn2+ [cytosol] + phosphate [cytosol]. manganese transport via ABC system (EC 3.6.3.35), encoded by unknown gene and SAGG_RS17765 and SAGG_RS17770 and SAGG_RS17775. MetaNetX MNXR19986.
- H+ [extracellular space] + Mn2+ [extracellular space] → H+ [cytosol] + Mn2+ [cytosol]. manganese transport in via proton symport, encoded by SAGG_RS13425. MetaNetX MNXR69476.
- Menaquinone 7 [cytosol] → Menaquinone 7 [extracellular space]. Menaquinone 7 secretion, no gene assigned.
- H+ [cytosol] + Nicotinate [cytosol] ⇌ H+ [extracellular space] + Nicotinate [extracellular space]. Nicotinic acid transport by proton symport reversible, no gene assigned.
- H+ [extracellular space] + Sodium [cytosol] → H+ [cytosol] + Sodium [extracellular space]. sodium transport out via proton antiport, encoded by (SAGG_RS13885 or SAGG_RS09950 or SAGG_RS08365) or ((SAGG_RS13885 or SAGG_RS08365 or SAGG_RS09950) and SAGG_RS07395).
- H+ [cytosol] + Nicotinamide [cytosol] ⇌ H+ [extracellular space] + Nicotinamide [extracellular space]. Nicotinamide transport by proton symport reversible, no gene assigned. MetaNetX MNXR29121.
- Ammonium [extracellular space] ⇌ Ammonium [cytosol]. Transport of Ammonium ion (EC 3.2.1.18), no gene assigned. MetaNetX MNXR82602.
- ATP [cytosol] + H2O [cytosol] + nickel [extracellular space] → ADP [cytosol] + H+ [cytosol] + nickel [cytosol] + phosphate [cytosol]. nickel transport via ABC system (EC 3.6.3.24), encoded by SAGG_RS10590. MetaNetX MNXR19978.
- H+ [extracellular space] + Nitrate [extracellular space] → H+ [cytosol] + Nitrate [cytosol]. nitrate transport in via proton symport, encoded by SAGG_RS10205. MetaNetX MNXR3846.
- Nitrite [cytosol] + Nitrate [extracellular space] → Nitrite [extracellular space] + Nitrate [cytosol]. nitrate transport in via nitrite antiport, encoded by 553567.3.794_9.peg.
- O2 [extracellular space] → O2 [cytosol]. O2 transport in via diffusion, no gene assigned.
- H+ [extracellular space] + octadecanoate (n-C18:0) [extracellular space] → H+ [cytosol] + octadecanoate (n-C18:0) [cytosol]. Octadecanoate transport via proton symport, no gene assigned. MetaNetX MNXR3943.
- ATP [cytosol] + H2O [cytosol] + Lead [cytosol] → ADP [cytosol] + H+ [cytosol] + Lead [extracellular space] + phosphate [cytosol]. Lead (Pb+2) ABC transporter, encoded by SAGG_RS11250. MetaNetX MNXR94339.
- Pimelate [extracellular space] ⇌ Pimelate [cytosol]. pimelate transport via diffusion, reversible, no gene assigned.
- ATP [cytosol] + H2O [cytosol] + phosphate [extracellular space] → ADP [cytosol] + H+ [cytosol] + 2 phosphate [cytosol]. phosphate transport via ABC system (EC 3.6.3.27), encoded by SAGG_RS12615 and SAGG_RS12620 and SAGG_RS12625 and SAGG_RS12610. MetaNetX MNXR4293.
- H+ [extracellular space] + phosphate [extracellular space] → H+ [cytosol] + phosphate [cytosol]. PIt6b irreversible, encoded by SAGG_RS17925.
- 3 Sodium [extracellular space] + phosphate [extracellular space] → 3 Sodium [cytosol] + phosphate [cytosol]. PIt7ir, encoded by SAGG_RS14915.
- Sodium [extracellular space] + (R)-Pantothenate [extracellular space] → Sodium [cytosol] + (R)-Pantothenate [cytosol]. Pantothenate sodium symporter, encoded by 553567.3.509_1.peg. MetaNetX MNXR103054.
- H+ [cytosol] + Diphosphate [cytosol] → H+ [extracellular space] + Diphosphate [extracellular space]. Diphosphate export via proton symport, encoded by SAGG_RS17925. MetaNetX MNXR29077.
- L-proline [extracellular space] ⇌ L-proline [cytosol]. Transport of Proline via Pat4, encoded by SAGG_RS08680. MetaNetX MNXR4457.
- H+ [extracellular space] + L-proline [extracellular space] → H+ [cytosol] + L-proline [cytosol]. L proline transport in via proton symport, encoded by SAGG_RS08680.
- Sodium [extracellular space] + L-proline [extracellular space] → Sodium [cytosol] + L-proline [cytosol]. Na+/Proline-L Symporter, encoded by SAGG_RS08875. MetaNetX MNXR103197.
- ATP [cytosol] + H2O [cytosol] + Putrescine [extracellular space] → ADP [cytosol] + H+ [cytosol] + phosphate [cytosol] + Putrescine [cytosol]. Putrescine-ABC transport (EC 3.6.3.31), encoded by unknown genes and SAGG_RS13450 and SAGG_RS13455 and unknown gene and SAGG_RS13440 and SAGG_RS13445. MetaNetX MNXR29076.
- H+ [extracellular space] + Riboflavin [extracellular space] ⇌ H+ [cytosol] + Riboflavin [cytosol]. riboflavin transport in via proton symport reversible, encoded by SAGG_RS09415. MetaNetX MNXR4624.
- Phosphoenolpyruvate [cytosol] + Salicin [extracellular space] → Pyruvate [cytosol] + Salicin 6-phosphate [cytosol]. salicin transport via PEP:Pyr PTS, encoded by unknown genes and SAGG_RS13530 and unknown gene. MetaNetX MNXR55898.
- Phosphoenolpyruvate [cytosol] + D-glucitol [extracellular space] → Pyruvate [cytosol] + D-Sorbitol 6-phosphate [cytosol]. D sorbitol transport via PEPPyr PTS, encoded by SAGG_RS13530 and unknown genes. MetaNetX MNXR4785.
- H+ [extracellular space] + L-serine [extracellular space] ⇌ H+ [cytosol] + L-serine [cytosol]. L-serine reversible transport via proton symport, encoded by SAGG_RS09955 or SAGG_RS12635. MetaNetX MNXR104352.
- ATP [cytosol] + H2O [cytosol] + Siroheme [extracellular space] → ADP [cytosol] + H+ [cytosol] + phosphate [cytosol] + Siroheme [cytosol]. Siroheme transport via ABC system, no gene assigned.
- H+ [extracellular space] + sulfate [extracellular space] ⇌ H+ [cytosol] + sulfate [cytosol]. sulfate transport in via proton symport, encoded by SAGG_RS08760. MetaNetX MNXR4870.
- ATP [cytosol] + H2O [cytosol] + Spermidine [extracellular space] → ADP [cytosol] + H+ [cytosol] + phosphate [cytosol] + Spermidine [cytosol]. spermidine transport via ABC system (EC 3.6.3.31), encoded by unknown genes and SAGG_RS13455 and SAGG_RS13450 and SAGG_RS13445 and SAGG_RS13440. MetaNetX MNXR29075.
- H+ [extracellular space] + Succinate [extracellular space] ⇌ H+ [cytosol] + Succinate [cytosol]. succinate transport via proton symport, no gene assigned. MetaNetX MNXR4949.
- Phosphoenolpyruvate [cytosol] + Sucrose [extracellular space] → Pyruvate [cytosol] + Sucrose 6-phosphate [cytosol]. sucrose transport via PEP:Pyr PTS (EC 2.7.1.69), encoded by unknown gene and SAGG_RS13530 and SAGG_RS10250 and SAGG_RS10250. MetaNetX MNXR4963.
- H+ [extracellular space] + Thymidine [extracellular space] ⇌ H+ [cytosol] + Thymidine [cytosol]. Thymidine Transport in via Proton Symport Reversible, encoded by SAGG_RS17280. MetaNetX MNXR5042.
- Sodium [extracellular space] + Thymidine [extracellular space] → Sodium [cytosol] + Thymidine [cytosol]. Thymidine Transport in via Sodium Symport, encoded by SAGG_RS19020. MetaNetX MNXR104819.
- ATP [cytosol] + H2O [cytosol] + Thiamin [extracellular space] → ADP [cytosol] + H+ [cytosol] + phosphate [cytosol] + Thiamin [cytosol]. thiamine transport via ABC system, no gene assigned. MetaNetX MNXR5051.
- H+ [cytosol] + Thiamin [extracellular space] ⇌ H+ [extracellular space] + Thiamin [cytosol]. Thiamine Transport in via Proton Antiport, no gene assigned. MetaNetX MNXR104829.
- H+ [extracellular space] + Trimethylamine N-oxide [extracellular space] ⇌ H+ [cytosol] + Trimethylamine N-oxide [cytosol]. Trimethylamine N-oxide transport via proton symport, reversible, no gene assigned.
- H+ [extracellular space] + trimethylamine [extracellular space] ⇌ H+ [cytosol] + trimethylamine [cytosol]. Trimethylamine transport via proton symport, reversible, no gene assigned.
- Phosphoenolpyruvate [cytosol] + Trehalose [extracellular space] → Pyruvate [cytosol] + alpha,alpha-Trehalose 6-phosphate [cytosol]. trehalose transport via PEP:Pyr PTS (EC 2.7.1.69), encoded by unknown gene and SAGG_RS13530 and SAGG_RS15985 and SAGG_RS15985. MetaNetX MNXR5126.
- H+ [extracellular space] + uracil [extracellular space] → H+ [cytosol] + uracil [cytosol]. uracil transport in via proton symport, encoded by SAGG_RS16055.
- Urea [extracellular space] ⇌ Urea [cytosol]. Urea Transport via Facilitate Diffusion, encoded by SAGG_RS07465. MetaNetX MNXR105156.
- H+ [extracellular space] + Uridine [extracellular space] ⇌ H+ [cytosol] + Uridine [cytosol]. Uridine Transport in via Proton Symport Reversible, encoded by SAGG_RS17280. MetaNetX MNXR5310.
- Sodium [extracellular space] + Uridine [extracellular space] → Sodium [cytosol] + Uridine [cytosol]. Uridine Transport in via Sodium Symport, encoded by SAGG_RS19020. MetaNetX MNXR105167.
- H+ [extracellular space] + L-valine [extracellular space] ⇌ H+ [cytosol] + L-valine [cytosol]. L-valine reversible transport via proton symport, encoded by SAGG_RS17345 or SAGG_RS11840 or SAGG_RS19055. MetaNetX MNXR5323.
- Sodium [extracellular space] + L-valine [extracellular space] → Sodium [cytosol] + L-valine [cytosol]. L-Valine Transport in via Sodium Symport, encoded by 553567.3.1112_27.peg or 553567.3.2608_27.peg. MetaNetX MNXR105189.
- H+ [extracellular space] + Xanthine [extracellular space] → H+ [cytosol] + Xanthine [cytosol]. xanthine transport in via proton symport, encoded by 553567.3.2499.peg.
- ATP [cytosol] + H2O [cytosol] + Zinc [extracellular space] → ADP [cytosol] + H+ [cytosol] + phosphate [cytosol] + Zinc [cytosol]. zinc transport via ABC system (EC 3.6.3.5), encoded by unknown gene and SAGG_RS06990 and SAGG_RS06995. MetaNetX MNXR5385.
- L-glutamate [extracellular space] + Sodium [extracellular space] → L-glutamate [cytosol] + Sodium [cytosol]. Major Facilitator (Mfs) Tcdb:2.A.18.6.3, encoded by SAGG_RS17375.
- formaldehyde [extracellular space] ⇌ formaldehyde [cytosol]. Free Diffusion, no gene assigned. MetaNetX MNXR99238.
- Chloride [extracellular space] ⇌ Chloride [cytosol]. Major Facilitator(MFS) TCDB:2.A.1.14.6, no gene assigned. MetaNetX MNXR1218.
- 7-Aminoclonazepam [extracellular space] ⇌ 7-Aminoclonazepam [cytosol]. 7-Aminoclonazepam transport, reversible, hypothetical reaction, no gene assigned.
- 7-Amino Nitrozepam [extracellular space] ⇌ 7-Amino Nitrozepam [cytosol]. 7-Amino Nitrozepam transport, reversible, hypothetical reaction, no gene assigned.
- Chloramphenicol [extracellular space] ⇌ Chloramphenicol [cytosol]. Chloramphenicol transport, reversible, hypothetical reaction, no gene assigned.
- Clonazepam [extracellular space] ⇌ Clonazepam [cytosol]. Clonazepam transport, reversible, hypothetical reaction, no gene assigned.
- Nitrosochloramphenicol [extracellular space] ⇌ Nitrosochloramphenicol [cytosol]. Nitrosochloramphenicol transport, reversible, hypothetical reaction, no gene assigned.
- Nitrazepam, Benzalin, Neozepam [extracellular space] ⇌ Nitrazepam, Benzalin, Neozepam [cytosol]. Nitrazepam transport, reversible, hypothetical reaction, no gene assigned.
- Adenosylcobalamin [extracellular space] + ATP [cytosol] + H2O [cytosol] → Adenosylcobalamin [cytosol] + ADP [cytosol] + H+ [cytosol] + phosphate [cytosol]. Adenosylcobalamin transport via ABC system, encoded by 553567.3.353_55.peg or 553567.3.418_55.peg. MetaNetX MNXR79875.
- Adenosylcobalamin [cytosol] → Adenosylcobalamin [extracellular space]. Release of B12 by SIMPle Diffusion, no gene assigned.
- ATP [cytosol] + Cob(I)alamin [extracellular space] + H2O [cytosol] → ADP [cytosol] + Cob(I)alamin [cytosol] + H+ [cytosol] + phosphate [cytosol]. Cob(1)alamin transport via ABC system (EC 3.6.3.33), no gene assigned. MetaNetX MNXR81871.
- Cob(I)alamin [cytosol] → Cob(I)alamin [extracellular space]. Cobalamin secretion, no gene assigned.
- ATP [cytosol] + Cu2+ [extracellular space] + H2O [cytosol] → ADP [cytosol] + Cu2+ [cytosol] + H+ [cytosol] + phosphate [cytosol]. Copper transport via ABC system (EC 3.6.3.4), encoded by SAGG_RS11250. MetaNetX MNXR19990.
- ATP [cytosol] + Cu2+ [cytosol] + H2O [cytosol] → ADP [cytosol] + Cu2+ [extracellular space] + H+ [cytosol] + phosphate [cytosol]. Copper export via ATPase (EC 3.6.3, 3.6.3.4), encoded by SAGG_RS11250. MetaNetX MNXR19990.
- ATP [cytosol] + H2O [cytosol] + potassium [extracellular space] → ADP [cytosol] + H+ [extracellular space] + potassium [cytosol] + phosphate [cytosol]. H+/K+ Gastric/Non-Gastric P-ATPase And ABC ATPase (EC 3.6.3.10, 3.6.3.12), encoded by (SAGG_RS14765 or SAGG_RS19585) or (SAGG_RS19580 or SAGG_RS14760) or (SAGG_RS19590 or SAGG_RS14770). MetaNetX MNXR100657.
- potassium [extracellular space] ⇌ potassium [cytosol]. potassium transport via uniport reversible (facilitated diffusion), no gene assigned. MetaNetX MNXR3189.
- H+ [extracellular space] + potassium [cytosol] → H+ [cytosol] + potassium [extracellular space]. potassium proton antiporter irreversible, encoded by SAGG_RS13510.
- potassium [cytosol] + Ammonium [extracellular space] → potassium [extracellular space] + Ammonium [cytosol]. ammonium transport out via K+ antiport, encoded by SAGG_RS15575. MetaNetX MNXR83450.
- ATP [cytosol] + H2O [cytosol] + magnesium [extracellular space] → ADP [cytosol] + H+ [cytosol] + magnesium [cytosol] + phosphate [cytosol]. magnesium transport via ABC system (EC 3.6.3.2), no gene assigned. MetaNetX MNXR3513.
- magnesium [cytosol] ⇌ magnesium [extracellular space]. magnesium transport in/out via permease (no H+), encoded by SAGG_RS10255 or SAGG_RS17365. MetaNetX MNXR3516.
- ATP [cytosol] + H2O [cytosol] + D-ribose [cytosol] → ADP [cytosol] + H+ [cytosol] + phosphate [cytosol] + D-ribose [extracellular space]. D-ribose transport out via ABC system, encoded by unknown gene and SAGG_RS12220 and unknown genes. MetaNetX MNXR69860.
- ATP [cytosol] + H2O [cytosol] + D-ribose [extracellular space] → ADP [cytosol] + H+ [cytosol] + phosphate [cytosol] + D-ribose [cytosol]. D-ribose transport via ABC system (EC 3.6.3.17), encoded by (SAGG_RS12220 and unknown genes or SAGG_RS12225. MetaNetX MNXR69860.

Subsystem: Transport, extracellular